Auxin biosynthesis|Tryptophan synthesis in an organism or community that the file does not name
Subsystem of MEint14260Balanced (celawson87/reverseEcology), a genome-scale metabolic model of an organism or community that the file does not name. It holds 5 reactions and 3 genes.

reaction | equation | compartment | EC | gene rule | PMID
rxn01682: (1S,2R)-1-C-(indol-3-yl)glycerol 3-phosphate | Indoleglycerol phosphate ⇌ Glyceraldehyde3-phosphate + indol | cytoplasm | 4.1.2.8, 4.2.1.20 | kb|g.236131.CDS.606 and unknown gene | -
rxn00474: L-Serine hydro-lyase (adding indoleglycerol-phosphate) | indol + L-Serine → H2O + L-Tryptophan | cytoplasm | 4.2.1.20 | kb|g.236131.CDS.606 and unknown gene | -
rxn01964: L-Serine hydro-lyase (adding indoleglycerol-phosphate) | Indoleglycerol phosphate + L-Serine → H2O + Glyceraldehyde3-phosphate + L-Tryptophan | cytoplasm | 4.2.1.20 | kb|g.236131.CDS.606 and unknown gene | -
rxn02508: N-(5-Phospho-beta-D-ribosyl)anthranilate ketol-isomerase | N-5-phosphoribosyl-anthranilate ⇌ 1-(2-carboxyphenylamino)-1-deoxyribulose 5-phosphate | cytoplasm | 5.3.1.24 | kb|g.236131.CDS.1470 | -
rxn00791: N-(5-Phospho-D-ribosyl)anthranilate:pyrophosphate | PPi + N-5-phosphoribosyl-anthranilate → PRPP + Anthranilate | cytoplasm | 2.4.2.18 | kb|g.236131.CDS.1240 | -

Genes: kb|g.236131.CDS.606, kb|g.236131.CDS.1470, kb|g.236131.CDS.1240